Organism: Homo sapiens
Category: Metabolite Pathway / Metabolic

Summary
A triglyceride (TG, triacylglycerol, TAG, or triacylglyceride) is an ester derived from glycerol and three fatty acids. Triglycerides are the main constituents of body fat in humans and other animals, as well as vegetable fat. They are also present in the blood to enable the bidirectional transference of adipose fat and blood glucose from the liver, and are a major component of human skin oils. (Wikipedia) De novo biosynthesis of triglycerides is also known as the phosphatidic acid pathway, and it is mainly associated with the liver and adipose tissue. All membrane-localized enzymes are coloured dark green in the image. First, dihydroxyacetone phosphate (or glycerone phosphate) from glycolysis is used by the cytosolic enzyme glycerol-3-phosphate dehydrogenase [NAD(+)] to synthesize sn-glycerol 3-phosphate. Second, the mitochondrial outer membrane enzyme glycerol-3-phosphate acyltransferase esterifies an acyl-group to the sn-1 position of sn-glycerol 3-phosphate to form 1-acyl-sn-glycerol 3-phosphate (lysophosphatidic acid or LPA). The next three steps are localized to the endoplasmic reticulum membrane. The enzyme 1-acyl-sn-glycerol-3-phosphate acyltransferase converts LPA into phosphatidic acid (1,2-diacyl-sn-glycerol 3-phosphate) by esterifying an acyl-group to the sn-2 position of the glycerol backbone. Next, magnesium-dependent phosphatidate phosphatase catalyzes the conversion of phosphatidic acid into diacylglycerol. Last, the enzyme diacylglycerol O-acyltransferase synthesizes triacylglycerol from diacylglycerol and a fatty acyl-CoA.

Steps
1. NADH + Dihydroxyacetone phosphate + Hydrogen Ion => NAD + Glycerol 3-phosphate; enzyme: Glycerol-3-phosphate dehydrogenase [NAD(+)], cytoplasmic (GPD1)
2. Decanoyl-CoA + Glycerol 3-phosphate => Coenzyme A + LPA(10:0/0:0); enzyme: Glycerol-3-phosphate acyltransferase 1, mitochondrial (GPAM)
3. LPA(10:0/0:0) + Pentadecanoyl-CoA => Coenzyme A + PA(10:0/15:0); enzyme: 1-acyl-sn-glycerol-3-phosphate acyltransferase alpha (AGPAT1)
4. PA(10:0/15:0) + Water => DG(10:0/15:0/0:0) + Phosphate; enzyme: Phosphatidate phosphatase LPIN1 (LPIN1)
5. Nonadecanoyl-CoA + DG(10:0/15:0/0:0) => Coenzyme A + TG(10:0/15:0/19:0); enzyme: Diacylglycerol O-acyltransferase 1 (DGAT1)

Linked pathways
Glycolysis via Dihydroxyacetone phosphate

Proteins
Glycerol-3-phosphate acyltransferase 1, mitochondrial (GPAM, Q9HCL2); Glycerol-3-phosphate dehydrogenase [NAD(+)], cytoplasmic (GPD1, P21695); 1-acyl-sn-glycerol-3-phosphate acyltransferase alpha (AGPAT1, Q99943); Diacylglycerol O-acyltransferase 1 (DGAT1, O75907); Phosphatidate phosphatase LPIN1 (LPIN1, Q14693)

Metabolites
Coenzyme A; DG(10:0/15:0/0:0); Decanoyl-CoA; Dihydroxyacetone phosphate; Glycerol 3-phosphate; Hydrogen Ion; LPA(10:0/0:0); NAD; NADH; Nonadecanoyl-CoA; PA(10:0/15:0); Pentadecanoyl-CoA; Phosphate; TG(10:0/15:0/19:0); Water

References
PMID 18238778, PMID 21873652, PMID 16214399, PMID 8944226, PMID 24549054, PMID 7772607, PMID 14702039, PMID 17974005

Pathway: De Novo Triacylglycerol Biosynthesis TG(10:0/15:0/19:0) (SMP0026918, PW027793)